Bacteroides_ovatus_MODEL (pavan-kumar-s/community_modelling): Riboflavin metabolism
Organism: Bacteroides ovatus
9 reactions and 5 genes.
The model file names no subsystems; reactions are grouped by the subsystem or pathway that their identifiers have in BiGG, VMH, KEGG or MetaCyc, so a group may be only a fragment of its pathway.

1. D-ribulose 5-phosphate formate-lyase (L-3,4-dihydroxybutan-2-one 4-phosphate-forming) (rxn05040_c0), EC 4.1.99.12
   D-Ribulose5-phosphate → Formate + H+ + 3-4-dihydroxy-2-butanone4-phosphate  (cytosol)
   Genes: Bacteroides_ovatus.CDS.1090

2. 5-amino-6-(D-ribitylamino)uracil butanedionetransferase (rxn03080_c0), EC 2.5.1.78
   4--1-D-Ribitylamino-5-aminouracil + 3-4-dihydroxy-2-butanone4-phosphate → 2 H2O + Phosphate + H+ + 6-7-Dimethyl-8--1-D-ribityllumazine  (cytosol)
   Genes: Bacteroides_ovatus.CDS.2211

3. 6,7-Dimethyl-8-(1-D-ribityl)lumazine:6,7-dimethyl-8-(1-D-ribityl)lumazine 2,3-butanediyltransferase (rxn00048_c0), EC 2.5.1.9
   H+ + 2 6-7-Dimethyl-8--1-D-ribityllumazine → Riboflavin + 4--1-D-Ribitylamino-5-aminouracil  (cytosol)
   Genes: Bacteroides_ovatus.CDS.4160

4. ATP:riboflavin 5'-phosphotransferase (rxn00392_c0), EC 2.7.1.26
   ATP + Riboflavin ⇌ ADP + FMN + H+  (cytosol)
   Genes: Bacteroides_ovatus.CDS.4899

5. ATP:FMN adenylyltransferase (rxn00122_c0), EC 2.7.7.2
   ATP + FMN → PPi + FAD  (cytosol)
   Genes: Bacteroides_ovatus.CDS.4899

6. GTP 7,8-8,9-dihydrolase (diphosphate-forming) (rxn00300_c0), EC 3.5.4.25
   3 H2O + GTP → PPi + Formate + 3 H+ + 2,5-Diamino-6-(5'-phosphoribosylamino)-4-pyrimidineone  (cytosol)
   Genes: Bacteroides_ovatus.CDS.1090

7. 2,5-Diamino-6-hydroxy-4-(5-phosphoribosylamino)-pyrimidine 2-aminohydrolase (rxn02475_c0), EC 3.5.4.26
   H2O + H+ + 2,5-Diamino-6-(5'-phosphoribosylamino)-4-pyrimidineone → NH3 + 5-Amino-6--5-phosphoribosylaminouracil  (cytosol)
   Genes: Bacteroides_ovatus.CDS.954

8. 5-amino-6-(5-phosphoribitylamino)uracil:NADP+ 1'-oxidoreductase (rxn02474_c0), EC 1.1.1.193
   NADP + 5-Amino-6--5-phosphoribitylaminouracil ⇌ NADPH + H+ + 5-Amino-6--5-phosphoribosylaminouracil  (cytosol)
   Genes: Bacteroides_ovatus.CDS.954

9. 2,5-diamino-6-ribitylamino-4(3H)-pyrimidinone 5'-phosphate deaminase (rxn10506_c0), EC 3.5.4.-
   H2O + H+ + 2,5-diamino-6-ribitylamino-4(3H)-pyrimidinone 5'-phosphate → NH3 + 5-Amino-6--5-phosphoribitylaminouracil  (cytosol)
   Genes: Bacteroides_ovatus.CDS.954

Genes: Bacteroides_ovatus.CDS.1090, Bacteroides_ovatus.CDS.4899, Bacteroides_ovatus.CDS.2211, Bacteroides_ovatus.CDS.4160, Bacteroides_ovatus.CDS.954